Path2Models BMID000000142729: Carbon fixation in photosynthetic organisms
Organism: Mycobacterium canettii CIPT 140070008
19 reactions and 16 genes.
The model assigns no subsystems; reactions are grouped by the KEGG pathway of their KEGG reaction, so a group may be only a fragment of its pathway. Arrows are two-way because the pipeline did not curate directions.

1. D-fructose-1,6-bisphosphate D-glyceraldehyde-3-phosphate-lyase (glycerone-phosphate-forming) (MNXR2184_i), EC 4.1.2.13
   D-fructofuranose 1,6-bisphosphate(4-) <=> D-glyceraldehyde 3-phosphate + glycerone phosphate  (intracellular)
   Genes: BN43_10396
   KEGG R01068, R01070

2. D-glyceraldehyde-3-phosphate:NAD+ oxidoreductase (phosphorylating) (MNXR2549_i), EC 1.2.1.12, 1.2.1.13, 1.2.1.59
   H(+) + NADH(2-) + 3-phosphonato-D-glyceroyl phosphate(4-) <=> D-glyceraldehyde 3-phosphate + NAD(+) + phosphate  (intracellular)
   Genes: BN43_30543
   KEGG R01061

3. D-glyceraldehyde-3-phosphate aldose-ketose-isomerase (MNXR5115_i), EC 5.3.1.1
   glycerone phosphate <=> D-glyceraldehyde 3-phosphate  (intracellular)
   Genes: BN43_30545
   KEGG R01015

4. Sedoheptulose-7-phosphate:D-glyceraldehyde-3-phosphate glycolaldehyde transferase (MNXR56324_i), EC 2.2.1.1
   sedoheptulose 7-phosphate(2-) + D-glyceraldehyde 3-phosphate <=> D-xylulose 5-phosphate(2-) + D-ribose 5-phosphate  (intracellular)
   Genes: BN43_30560
   KEGG R01641

5. D-ribose-5-phosphate aldose-ketose-isomerase (MNXR55894_i), EC 5.3.1.20, 5.3.1.6
   D-ribulose 5-phosphate(2-) <=> D-ribose 5-phosphate  (intracellular)
   Genes: BN43_40127
   KEGG R01056

6. D-Ribulose-5-phosphate 3-epimerase (MNXR4653_i), EC 5.1.3.1
   D-xylulose 5-phosphate(2-) <=> D-ribulose 5-phosphate(2-)  (intracellular)
   Genes: BN43_30516
   KEGG R01529

7. D-Fructose 6-phosphate:D-glyceraldehyde-3-phosphate glycolaldehyde transferase (MNXR35646_i), EC 2.2.1.1
   D-xylulose 5-phosphate(2-) + D-erythrose 4-phosphate(2-) <=> D-glyceraldehyde 3-phosphate + beta-D-fructofuranose 6-phosphate(2-)  (intracellular)
   Genes: BN43_30560
   KEGG R01067, R01830

8. D-glyceraldehyde-3-phosphate:NADP+ oxidoreductase (phosphorylating) (MNXR2550_i), EC 1.2.1.13, 1.2.1.59
   H(+) + 3-phosphonato-D-glyceroyl phosphate(4-) + NADPH <=> NADP(+) + D-glyceraldehyde 3-phosphate + phosphate  (intracellular)
   Genes: BN43_30543
   KEGG R01063

9. (S)-malate:NADP+ oxidoreductase (MNXR3468_i), EC 1.1.1.299, 1.1.1.82
   H(+) + oxaloacetate + NADPH <=> NADP(+) + (S)-malate  (intracellular)
   Genes: BN43_30314
   KEGG R00343

10. (S)-malate:NAD+ oxidoreductase (MNXR3464_i), EC 1.1.1.299, 1.1.1.37, 1.1.1.38
   H(+) + NADH(2-) + oxaloacetate <=> NAD(+) + (S)-malate  (intracellular)
   Genes: BN43_30314
   KEGG R00342

11. (S)-malate:NAD+ oxidoreductase (decarboxylating) (MNXR3470_i), EC 1.1.1.38, 1.1.1.39, 1.1.1.40, 4.1.1.3
   NAD(+) + (S)-malate <=> NADH(2-) + CO(2) + pyruvate  (intracellular)
   Genes: BN43_31591
   KEGG R00214

12. ATP:oxaloacetate carboxy-lyase (transphosphorylating;phosphoenolpyruvate-forming) (MNXR4383_i), EC 4.1.1.49
   CO(2) + ADP + phosphoenolpyruvate <=> ATP + oxaloacetate  (intracellular)
   Genes: BN43_10239
   KEGG R00341

13. phosphate:oxaloacetate carboxy-lyase (adding phosphate;phosphoenolpyruvate-forming) (MNXR4381_i), EC 4.1.1.31
   H(+) + oxaloacetate + phosphate <=> CO(2) + H2O + phosphoenolpyruvate  (intracellular)
   Genes: BN43_10239
   KEGG R00345

14. ATP:pyruvate,phosphate phosphotransferase (MNXR4389_i), EC 2.7.9.1
   pyruvate + ATP + phosphate <=> H(+) + diphosphate(3-) + AMP + phosphoenolpyruvate  (intracellular)
   Genes: BN43_30188
   KEGG R00206

15. L-Aspartate:2-oxoglutarate aminotransferase (MNXR32641_i), EC 2.6.1.1
   oxaloacetate + L-glutamate <=> 2-oxoglutarate + L-aspartate(1-)  (intracellular)
   Genes: BN43_10372
   KEGG R00355

16. L-Alanine:2-oxoglutarate aminotransferase (MNXR32635_i), EC 2.6.1.2
   pyruvate + L-glutamate <=> 2-oxoglutarate + L-alanine zwitterion  (intracellular)
   Genes: BN43_10372 or BN43_40467
   KEGG R00258

17. D-Fructose-1,6-bisphosphate 1-phosphohydrolase (MNXR39683_i), EC 3.1.3.11
   H2O + D-fructofuranose 1,6-bisphosphate(4-) <=> beta-D-fructofuranose 6-phosphate(2-) + phosphate  (intracellular)
   Genes: BN43_30155 or BN43_31214 or BN43_40724
   KEGG R00762, R04780

18. Sedoheptulose 1,7-bisphosphate D-glyceraldehyde-3-phosphate-lyase (MNXR2186_i), EC 4.1.2.-, 4.1.2.13
   D-erythrose 4-phosphate(2-) + glycerone phosphate <=> sedoheptulose 1,7-bisphosphate(4-)  (intracellular)
   Genes: BN43_10396
   KEGG R01829

19. ATP:3-phospho-D-glycerate 1-phosphotransferase (MNXR4189_i), EC 2.7.2.3
   3-phosphonato-D-glyceroyl phosphate(4-) + ADP <=> 3-phospho-D-glycerate + ATP  (intracellular)
   Genes: BN43_30544
   KEGG R01512

Genes: BN43_10396, BN43_30543, BN43_30545, BN43_30155, BN43_31214, BN43_40724, BN43_30544, BN43_30314, BN43_30560, BN43_40127, BN43_30516, BN43_10372, BN43_40467, BN43_30188, BN43_31591, BN43_10239